KBase model GCF_001021025.1: Reactions with no subsystem
Organism: Corynebacterium epidermidicanis
182 reactions and 152 genes.

reaction | equation | compartment | EC | gene rule | PMID
palmitoyl-lipoteichoic acid synthesis (n=24), linked, glucose substituted | 24 UDP-glucose + Palmitoyllipoteichoic acid (n=24), linked, unsubstituted ⇌ 24 UDP + Palmitoyllipoteichoic acid (n=24), linked, glucose substituted | cytosol | 2.4.1.52 | CEPID_RS08170 | -
FACOAL160(ISO) | ATP + CoA + fa6 → PPi + AMP + fa6coa | cytosol | 6.2.1.3 | CEPID_RS08660 and CEPID_RS09815 and CEPID_RS10815 and CEPID_RS10810 and CEPID_RS03780 | -
isohexadecanoyl-1-acylglycerol-3-phosphate O-acyltransferase | fa6coa + 1-isohexadecanoyl-sn-glycerol 3-phosphate → CoA + H+ + 1,2-diisohexadecanoyl-sn-glycerol 3-phosphate | cytosol | 2.3.1.51 | CEPID_RS08160 and CEPID_RS11350 | -
isohexadecanoyl-phosphatidate cytidylyltransferase | CTP + 1,2-diisohexadecanoyl-sn-glycerol 3-phosphate ⇌ PPi + H+ + CDP-1,2-diisohexadecanoylglycerol | cytosol | 2.7.7.41 | CEPID_RS07530 | -
isohexadecanoyl-CDPdiacylglycerol:sn-glycerol-3-phosphate 3-phosphatidyltransferase | Glycerol-3-phosphate + CDP-1,2-diisohexadecanoylglycerol ⇌ CMP + Diisohexadecanoylphosphatidylglycerophosphate | cytosol | 2.7.8.5 | CEPID_RS06895 and CEPID_RS07270 | -
anteisoheptadecanoyl-lipoteichoic acid synthesis (n=24), linked, N-acetylglucosamine substituted | 24 UDP-N-acetylglucosamine + Anteisoheptadecanoyllipoteichoic acid (n=24), linked, unsubstituted ⇌ 24 UDP + Anteisoheptadecanoyllipoteichoic acid (n=24), linked, N-acetyl-D-glucosamine | cytosol | 2.7.8.- | CEPID_RS04880 | -
citrate hydroxymutase | Citrate ⇌ Isocitrate | cytosol | 4.2.1.3 | CEPID_RS06355 | -
DNA replication | → DNA replication | cytosol | - | CEPID_RS03715 and CEPID_RS01400 and CEPID_RS05755 and CEPID_RS07955 and CEPID_RS06585 and CEPID_RS00030 and CEPID_RS09275 and CEPID_RS11670 and CEPID_RS00010 and CEPID_RS05765 and CEPID_RS01145 and CEPID_RS05085 and CEPID_RS01420 and CEPID_RS00070 and CEPID_RS11170 and CEPID_RS07705 and CEPID_RS08550 | -
GramNegativeBiomass auto biomass | 35.5403 H2O + 40.1102 ATP + 0.00309647 NAD + 0.00309647 NADP + 0.00309647 CoA + 0.00309647 FAD + 0.00309647 Pyridoxal phosphate + 0.00309647 S-Adenosyl-L-methionine + 0.219088 L-Glutamate + 0.00309647 Heme + 0.00309647 Mn2+ + 0.50987 Glycine + 0.00309647 Zn2+ + 0.427934 L-Alanine + 0.135407 GTP + 0.285438 L-Lysine + 0.200831 L-Aspartate + 0.00309647 GSH + 0.00309647 Sulfate + 0.246697 L-Arginine + 0.0841036 CTP + 0.219088 L-Glutamine + 0.179456 L-Serine + 0.00309647 TPP + 0.00309647 Cu2+ + 0.127801 L-Methionine + 0.0908319 UTP + 0.00309647 Ca2+ + 0.0472019 L-Tryptophan + 0.154519 L-Phenylalanine + 0.120677 L-Tyrosine + 0.0761465 L-Cysteine + 0.00309647 Tetrahydrofolate + 0.00309647 Cl- + 0.375389 L-Leucine + 0.0134242 dATP + 0.00309647 Putrescine + 0.0792636 L-Histidine + 0.184355 L-Proline + 0.200831 L-Asparagine + 0.00309647 Co2+ + 0.352233 L-Valine + 0.211073 L-Threonine + 0.00309647 Calomide + 0.00309647 10-Formyltetrahydrofolate + 0.00309647 K+ + 0.00309647 Riboflavin + 0.0186145 dGTP + 0.00309647 Mg + 0.00309647 Spermidine + 0.241799 L-Isoleucine + 0.00309647 5-Methyltetrahydrofolate + 0.0186145 dCTP + 0.0134242 TTP + 0.00309647 Siroheme + 0.0250106 Bactoprenyl diphosphate + 0.00309647 Fe2+ + 0.00309647 fe3 + 0.00309647 ACP + 0.00309647 2-Demethylmenaquinone 8 + 0.0250106 core oligosaccharide lipid A + 0.00309647 Menaquinone 8 + 0.010648 phosphatidylethanolamine dioctadecanoyl + 0.010648 Phosphatidylglycerol dioctadecanoyl + 0.00309647 Ubiquinone-8 + 0.0250106 Peptidoglycan polymer (n subunits) + 0.010648 Diisoheptadecanoylphosphatidylethanolamine + 0.010648 Dianteisoheptadecanoylphosphatidylethanolamine + 0.010648 Diisoheptadecanoylphosphatidylglycerol + 0.010648 Dianteisoheptadecanoylphosphatidylglycerol + 0.010648 Stearoylcardiolipin (B. subtilis) + 0.010648 Isoheptadecanoylcardiolipin (B. subtilis) + 0.010648 Anteisoheptadecanoylcardiolipin (B. subtilis) + Protein biosynthesis + DNA replication + RNA transcription → 40 ADP + 39.9969 Phosphate + 0.484595 PPi + 40 H+ + 0.00309647 Dimethylbenzimidazole + 0.00309647 Cobinamide + Biomass + 0.00309647 apo-ACP + 0.0250106 Peptidoglycan polymer (n-1 subunits) | cytosol | - | - | -
Teichoic acid (glucose substituted) export | Prenol-45n teichoic acid-glucose substituted + Peptidoglycan polymer (n-1 subunits) ⇌ H+ + Undecaprenylphosphate + glycerol teichoic acid (n=45), linked, glucose substituted | cytosol | 3.6.3.40 | CEPID_RS00665 | -
Teichoic acid (unsubstituted) export | Prenol-45n teichoic acid + Peptidoglycan polymer (n-1 subunits) ⇌ H+ + Undecaprenylphosphate + glycerol teichoic acid (n=45), linked, unsubstituted | cytosol | 3.6.3.40 | CEPID_RS00665 | -
Teichoic acid (D-alanine substituted) export | Prenol-45n teichoic acid-alanine substituted + Peptidoglycan polymer (n-1 subunits) ⇌ H+ + Undecaprenylphosphate + glycerol teichoic acid (n=45), linked, D-ala substituted | cytosol | 3.6.3.40 | CEPID_RS00665 | -
Peptidoglycan subunit synthesis | Undecaprenyl-diphospho-N-acetylmuramoyl--N-acetylglucosamine-L-ala-D-glu-meso-2-6-diaminopimeloyl-D-ala-D-ala + Peptidoglycan polymer (n-1 subunits) ⇌ Bactoprenyl diphosphate + Peptidoglycan polymer (n subunits) | cytosol | - | CEPID_RS01290 and CEPID_RS11690 | -
rxn12008 | Isopentenyldiphosphate + all-trans-Heptaprenyl diphosphate → PPi + H+ + Farnesylfarnesylgeraniol | cytosol | 2.5.1.- | CEPID_RS01720 | -
(E)-octaprenyl-diphosphate:isopentenyl-diphosphate octaprenyltranstransferase | Isopentenyldiphosphate + Farnesylfarnesylgeraniol → PPi + H+ + Solanesyl diphosphate | cytosol | 2.5.1.-, 2.5.1.84, 2.5.1.85 | CEPID_RS01720 | -
aminopeptidase | H2O + gly-asp-L ⇌ Glycine + L-Aspartate | cytosol | 3.4.13.18 | (CEPID_RS02050 and CEPID_RS07460) or CEPID_RS08250 or CEPID_RS06680 or CEPID_RS09485 | -
Gly-Phe aminopeptidase | H2O + Gly-Phe ⇌ Glycine + L-Phenylalanine | cytosol | 3.4.11.2 | (CEPID_RS02050 and CEPID_RS07460) or CEPID_RS08250 or CEPID_RS06680 or CEPID_RS09485 | -
aminopeptidase | H2O + L-alanylglycine ⇌ Glycine + L-Alanine | cytosol | 3.4.13.18 | (CEPID_RS02050 and CEPID_RS07460) or CEPID_RS08250 or CEPID_RS06680 or CEPID_RS09485 | -
Gly-Try aminopeptidase | H2O + Gly-Tyr ⇌ Glycine + L-Tyrosine | cytosol | 3.4.11.2 | (CEPID_RS02050 and CEPID_RS07460) or CEPID_RS08250 or CEPID_RS06680 or CEPID_RS09485 | -
aminopeptidase | H2O + Gly-Gln ⇌ Glycine + L-Glutamine | cytosol | 3.4.13.18 | (CEPID_RS02050 and CEPID_RS07460) or CEPID_RS08250 or CEPID_RS06680 or CEPID_RS09485 | -
Gly-Cys aminopeptidase | H2O + Gly-Cys ⇌ Glycine + L-Cysteine | cytosol | 3.4.11.2 | (CEPID_RS02050 and CEPID_RS07460) or CEPID_RS08250 or CEPID_RS06680 or CEPID_RS09485 | -
methionyl aminopeptidase | H2O + gly-glu-L ⇌ L-Glutamate + Glycine | cytosol | - | (CEPID_RS02050 and CEPID_RS07460) or CEPID_RS08250 or CEPID_RS06680 or CEPID_RS09485 | -
10-Formyltetrahydrofolate:L-glutamate ligase (ADP-forming) | ATP + L-Glutamate + 10-Formyltetrahydrofolate → ADP + Phosphate + H+ + 10-Formyl-THF-L-glutamate | cytosol | 6.3.2.12, 6.3.2.17 | CEPID_RS09390 | -
methionyl aminopeptidase | H2O + ala-L-glu-L ⇌ L-Glutamate + L-Alanine | cytosol | - | (CEPID_RS02050 and CEPID_RS07460) or CEPID_RS08250 or CEPID_RS06680 or CEPID_RS09485 | -
methionyl aminopeptidase | H2O + ala-L-Thr-L ⇌ L-Alanine + L-Threonine | cytosol | - | (CEPID_RS02050 and CEPID_RS07460) or CEPID_RS08250 or CEPID_RS06680 or CEPID_RS09485 | -
aminopeptidase | H2O + Ala-Gln ⇌ L-Alanine + L-Glutamine | cytosol | 3.4.13.18 | (CEPID_RS02050 and CEPID_RS07460) or CEPID_RS08250 or CEPID_RS06680 or CEPID_RS09485 | -
aminopeptidase | H2O + ala-L-asp-L ⇌ L-Alanine + L-Aspartate | cytosol | 3.4.13.18 | (CEPID_RS02050 and CEPID_RS07460) or CEPID_RS08250 or CEPID_RS06680 or CEPID_RS09485 | -
aminopeptidase | H2O + Ala-His ⇌ L-Alanine + L-Histidine | cytosol | 3.4.13.18 | (CEPID_RS02050 and CEPID_RS07460) or CEPID_RS08250 or CEPID_RS06680 or CEPID_RS09485 | -
methionyl aminopeptidase | H2O + H+ + met-L-ala-L ⇌ L-Alanine + L-Methionine | cytosol | - | (CEPID_RS02050 and CEPID_RS07460) or CEPID_RS08250 or CEPID_RS06680 or CEPID_RS09485 | -
aminopeptidase | H2O + Gly-Met ⇌ Glycine + L-Methionine | cytosol | 3.4.13.18 | (CEPID_RS02050 and CEPID_RS07460) or CEPID_RS08250 or CEPID_RS06680 or CEPID_RS09485 | -
Gly-Leu aminopeptidase | H2O + Gly-Leu ⇌ Glycine + L-Leucine | cytosol | 3.4.11.2 | (CEPID_RS02050 and CEPID_RS07460) or CEPID_RS08250 or CEPID_RS06680 or CEPID_RS09485 | -
methionyl aminopeptidase | H2O + gly-asn-L ⇌ Glycine + L-Asparagine | cytosol | - | (CEPID_RS02050 and CEPID_RS07460) or CEPID_RS08250 or CEPID_RS06680 or CEPID_RS09485 | -
isopentadecanoyl-lipoteichoic acid synthesis (n=24), linked, glucose substituted | 24 UDP-glucose + Isopentadecanoyllipoteichoic acid (n=24), linked, unsubstituted ⇌ 24 UDP + Isopentadecanoyllipoteichoic acid (n=24), linked, glucose substituted | cytosol | 2.4.1.52 | CEPID_RS08170 | -
stearoyl-cardiolipin synthase | 2 Phosphatidylglycerol dioctadecanoyl ⇌ Glycerol + Stearoylcardiolipin (B. subtilis) | cytosol | - | CEPID_RS10625 | -
isoheptadecanoyl-cardiolipin synthase | 2 Diisoheptadecanoylphosphatidylglycerol ⇌ Glycerol + Isoheptadecanoylcardiolipin (B. subtilis) | cytosol | - | CEPID_RS10625 | -
anteisoheptadecanoyl-cardiolipin synthase | 2 Dianteisoheptadecanoylphosphatidylglycerol ⇌ Glycerol + Anteisoheptadecanoylcardiolipin (B. subtilis) | cytosol | - | CEPID_RS10625 | -
myristoyl-cardiolipin synthase | 2 Phosphatidylglycerol ditetradecanoyl ⇌ Glycerol + Myristoylcardiolipin (B. subtilis) | cytosol | - | CEPID_RS10625 | -
isohexadecanoyl-cardiolipin synthase | 2 Diisohexadecanoylphosphatidylglycerol ⇌ Glycerol + Isohexadecanoylcardiolipin (B. subtilis) | cytosol | - | CEPID_RS10625 | -
isopentadecanoyl-cardiolipin synthase | 2 Diisopentadecanoylphosphatidylglycerol ⇌ Glycerol + Isopentadecanoylcardiolipin (B. subtilis) | cytosol | - | CEPID_RS10625 | -
palmitoyl-cardiolipin synthase | 2 Phosphatidylglycerol dihexadecanoyl ⇌ Glycerol + Palmitoylcardiolipin (B. subtilis) | cytosol | - | CEPID_RS10625 | -
isotetradecanoyl-cardiolipin synthase | 2 Diisotetradecanoylphosphatidylglycerol ⇌ Glycerol + Isotetradecanoylcardiolipin (B. subtilis) | cytosol | - | CEPID_RS10625 | -
anteisopentadecanoyl-cardiolipin synthase | 2 Dianteisopentadecanoylphosphatidylglycerol ⇌ Glycerol + Anteisopentadecanoylcardiolipin (B. subtilis) | cytosol | - | CEPID_RS10625 | -
8-methyl-3-oxo-nonanoyl-ACP:NADP+ oxidoreductase | NADPH + H+ + 8-methyl-3-oxo-nonanoyl-ACP ⇌ NADP + 8-methyl-3-hydroxy-nonanoyl-ACP | cytosol | 1.1.1.0 | CEPID_RS08835 | -
NAD kinase (dTTP) | NAD + TTP ⇌ NADP + H+ + dTDP | cytosol | 2.7.1.23 | CEPID_RS05720 | -
palmitoyl-lipoteichoic acid synthesis (n=24), linked, N-acetylglucosamine substituted | 24 UDP-N-acetylglucosamine + Palmitoyllipoteichoic acid (n=24), linked, unsubstituted ⇌ 24 UDP + Palmitoyllipoteichoic acid (n=24), linked, N-acetyl-D-glucosamine | cytosol | 2.7.8.- | CEPID_RS04880 | -
methionyl aminopeptidase | H2O + gly-pro-L → Glycine + L-Proline | cytosol | - | (CEPID_RS02050 and CEPID_RS07460) or CEPID_RS08250 or CEPID_RS06680 or CEPID_RS09485 | -
FACOAL150(anteiso) | ATP + CoA + fa4 → PPi + AMP + fa4coa | cytosol | 6.2.1.3 | CEPID_RS08660 and CEPID_RS09815 and CEPID_RS10815 and CEPID_RS10810 and CEPID_RS03780 | -
anteisopentadecanoyl-1-acylglycerol-3-phosphate O-acyltransferase | fa4coa + 1-anteisopentadecanoyl-sn-glycerol 3-phosphate → CoA + H+ + 1,2-dianteisopentadecanoyl-sn-glycerol 3-phosphate | cytosol | 2.3.1.51 | CEPID_RS08160 and CEPID_RS11350 | -
anteisopentadecanoyl-phosphatidate cytidylyltransferase | CTP + 1,2-dianteisopentadecanoyl-sn-glycerol 3-phosphate ⇌ PPi + H+ + CDP-1,2-dianteisopentadecanoylglycerol | cytosol | 2.7.7.41 | CEPID_RS07530 | -
anteisopentadecanoyl-CDPdiacylglycerol:sn-glycerol-3-phosphate 3-phosphatidyltransferase | Glycerol-3-phosphate + CDP-1,2-dianteisopentadecanoylglycerol ⇌ CMP + Dianteisopentadecanoylphosphatidylglycerophosphate | cytosol | 2.7.8.5 | CEPID_RS06895 and CEPID_RS07270 | -
3-Hydroxyoctodecanoyl-ACP:NADP+ oxidoreductase | NADPH + H+ + 3-Oxooctodecanoyl-ACP ⇌ NADP + 3-Hydroxyoctodecanoyl-ACP | cytosol | 1.1.1.0 | CEPID_RS08835 | -
anteisopentadecanoyl-lipoteichoic acid synthesis (n=24), linked, N-acetylglucosamine substituted | 24 UDP-N-acetylglucosamine + Anteisopentadecanoyllipoteichoic acid (n=24), linked, unsubstituted ⇌ 24 UDP + Anteisopentadecanoyllipoteichoic acid (n=24), linked, N-acetyl-D-glucosamine | cytosol | 2.7.8.- | CEPID_RS04880 | -
stearoyl-1-acylglycerol-3-phosphate O-acyltransferase | H+ + strcoa + 1-octadecanoyl-sn-glycerol 3-phosphate → CoA + 1,2-dioctadecanoyl-sn-glycerol 3-phosphate | cytosol | 2.3.1.51 | CEPID_RS08160 and CEPID_RS11350 | -
NCAIR synthetase and NCAIR mutase | ATP + H2CO3 + AIR → ADP + Phosphate + H+ + 5'-Phosphoribosyl-4-carboxy-5-aminoimidazole | cytosol | - | CEPID_RS02890 and CEPID_RS02885 | -
4-methyl-3-oxo-pentanoyl-ACP:NADP+ oxidoreductase | NADPH + H+ + 4-methyl-3-oxo-pentanoyl-ACP ⇌ NADP + 4-methyl-3-hydroxy-pentanoyl-ACP | cytosol | 1.1.1.0 | CEPID_RS08835 | -
10-methyl-3-oxo-undecanoyl-ACP:NADP+ oxidoreductase | NADPH + H+ + 10-methyl-3-oxo-undecanoyl-ACP ⇌ NADP + 10-methyl-3-hydroxy-undecanoyl-ACP | cytosol | 1.1.1.0 | CEPID_RS08835 | -
4-amino-5-hydroxymethyl-2-methylpyrimidine synthetase | H2O + AIR ⇌ 0.5 O2 + Phosphate + H+ + Glycolaldehyde + Toxopyrimidine | cytosol | - | CEPID_RS05030 | -
Acetyl-CoA:carbon-dioxide ligase (ADP-forming) | Acetyl-CoA + Carboxybiotin-carboxyl-carrier protein → Malonyl-CoA + Holo-[carboxylase] | cytosol | 6.4.1.2 | CEPID_RS03555 | -
guanylate kinase (GMP:dATP) | H+ + dATP + GMP ⇌ GDP + dADP | cytosol | - | CEPID_RS06620 | -
RNA transcription | → RNA transcription | cytosol | - | CEPID_RS07615 and CEPID_RS07030 and CEPID_RS07370 and CEPID_RS01795 and CEPID_RS12240 and CEPID_RS02080 and CEPID_RS07735 and CEPID_RS01790 | -
anteisoheptadecanoyl-lipoteichoic acid synthesis (n=24), linked, glucose substituted | 24 UDP-glucose + Anteisoheptadecanoyllipoteichoic acid (n=24), linked, unsubstituted ⇌ 24 UDP + Anteisoheptadecanoyllipoteichoic acid (n=24), linked, glucose substituted | cytosol | 2.4.1.52 | CEPID_RS08170 | -
Ferrocytochrome-c:oxygen oxidoreductase | O2 + 4 H+ + 4 Cytochrome c2+ ⇌ 2 H2O + 4 Cytochrome c3+ | cytosol | 1.7.2.1, 1.9.3.1 | CEPID_RS08210 or (CEPID_RS09840 and CEPID_RS08875) or CEPID_RS08200 | -
aldehyde dehydrogenase (aminoacetaldehyde, NAD) | H2O + NAD + Aminoacetaldehyde → NADH + Glycine + 2 H+ | cytosol | - | CEPID_RS08900 and CEPID_RS01445 and CEPID_RS12060 | -
aminopeptidase | H2O + Ala-Leu → L-Alanine + L-Leucine | cytosol | 3.4.13.18 | (CEPID_RS02050 and CEPID_RS07460) or CEPID_RS08250 or CEPID_RS06680 or CEPID_RS09485 | -
myristoyl-lipoteichoic acid synthesis (n=24), linked, glucose substituted | 24 UDP-glucose + Myristoyllipoteichoic acid (n=24), linked, unsubstituted ⇌ 24 UDP + Myristoyllipoteichoic acid (n=24), linked, glucose substituted | cytosol | 2.4.1.52 | CEPID_RS08170 | -
FACOAL170(anteiso) | ATP + CoA + fa12 → PPi + AMP + fa12coa | cytosol | 6.2.1.3 | CEPID_RS08660 and CEPID_RS09815 and CEPID_RS10815 and CEPID_RS10810 and CEPID_RS03780 | -
anteisoheptadecanoyl-1-acylglycerol-3-phosphate O-acyltransferase | fa12coa + 1-anteisoheptadecanoyl-sn-glycerol 3-phosphate → CoA + H+ + 1,2-dianteisoheptadecanoyl-sn-glycerol 3-phosphate | cytosol | 2.3.1.51 | CEPID_RS08160 and CEPID_RS11350 | -
anteisoheptadecanoyl-phosphatidate cytidylyltransferase | CTP + 1,2-dianteisoheptadecanoyl-sn-glycerol 3-phosphate ⇌ PPi + H+ + CDP-1,2-dianteisoheptadecanoylglycerol | cytosol | 2.7.7.41 | CEPID_RS07530 | -
anteisoheptadecanoyl-CDPdiacylglycerol:sn-glycerol-3-phosphate 3-phosphatidyltransferase | Glycerol-3-phosphate + CDP-1,2-dianteisoheptadecanoylglycerol ⇌ CMP + Dianteisoheptadecanoylphosphatidylglycerophosphate | cytosol | 2.7.8.5 | CEPID_RS06895 and CEPID_RS07270 | -
anteisoheptadecanoyl-Phosphatidylglycerophosphate phosphohydrolase | H2O + Dianteisoheptadecanoylphosphatidylglycerophosphate → Phosphate + H+ + Dianteisoheptadecanoylphosphatidylglycerol | cytosol | 3.1.3.27 | - | -
anteisoheptadecanoyl-CDPdiacylglycerol-serine O-phosphatidyltransferase | L-Serine + CDP-1,2-dianteisoheptadecanoylglycerol → CMP + 2 H+ + Dianteisoheptadecanoylphosphatidylserine | cytosol | 2.7.8.8 | - | -
anteisoheptadecanoyl-phosphatidylserine decarboxylase | 2 H+ + Dianteisoheptadecanoylphosphatidylserine → CO2 + Dianteisoheptadecanoylphosphatidylethanolamine | cytosol | 4.1.1.65 | - | -
anteisoheptadecanoyl-glycerol-3-phosphate O-acyltransferase | Glycerol-3-phosphate + fa12coa → CoA + 1-anteisoheptadecanoyl-sn-glycerol 3-phosphate | cytosol | 2.3.1.15 | - | -
Protein biosynthesis | → Protein biosynthesis | cytosol | - | CEPID_RS01880 and CEPID_RS05685 and CEPID_RS05615 and CEPID_RS02205 and CEPID_RS01775 and CEPID_RS03830 and CEPID_RS03820 and CEPID_RS01900 and CEPID_RS01935 and CEPID_RS01810 and CEPID_RS10485 and CEPID_RS01890 and CEPID_RS05285 and CEPID_RS06725 and CEPID_RS01985 and CEPID_RS11355 and CEPID_RS01885 and CEPID_RS06905 and CEPID_RS11665 and CEPID_RS02085 and CEPID_RS02065 and CEPID_RS07555 and CEPID_RS01805 and CEPID_RS01875 and CEPID_RS01995 and CEPID_RS01865 and CEPID_RS10335 and CEPID_RS03940 and CEPID_RS09395 and CEPID_RS10425 and CEPID_RS01850 and CEPID_RS01945 and CEPID_RS02005 and CEPID_RS05580 and CEPID_RS09885 and CEPID_RS06780 and CEPID_RS01860 and CEPID_RS02210 and CEPID_RS05115 and CEPID_RS09345 and CEPID_RS05110 and CEPID_RS05610 and CEPID_RS07650 and CEPID_RS07320 and CEPID_RS09340 and CEPID_RS09225 and CEPID_RS02010 and CEPID_RS06740 and CEPID_RS03845 and CEPID_RS01895 and CEPID_RS01780 and CEPID_RS04795 and CEPID_RS01990 and CEPID_RS06575 and CEPID_RS02070 and CEPID_RS02650 and CEPID_RS12070 and CEPID_RS11675 and CEPID_RS03825 and CEPID_RS01870 and CEPID_RS05160 and CEPID_RS08010 and CEPID_RS01855 and CEPID_RS07600 and CEPID_RS01940 and CEPID_RS03850 and CEPID_RS02000 and CEPID_RS02075 and CEPID_RS01760 and CEPID_RS12325 and CEPID_RS05585 and CEPID_RS03815 | -
14-methyl-3-oxo-pentadecanoyl-ACP:NADP+ oxidoreductase | NADPH + H+ + 14-methyl-3-oxo-pentadecanoyl-ACP ⇌ NADP + 14-methyl-3-hydroxy-pentadecanoyl-ACP | cytosol | 1.1.1.0 | CEPID_RS08835 | -
Poly(glycerol-phosphate) alpha-glucosyltransferase | 45 UDP-glucose + Prenol-45n teichoic acid ⇌ 45 UDP + Prenol-45n teichoic acid-glucose substituted | cytosol | 2.4.1.52 | CEPID_RS08170 | -
anteisopentadecanoyl-lipoteichoic acid synthesis (n=24), linked, glucose substituted | 24 UDP-glucose + Anteisopentadecanoyllipoteichoic acid (n=24), linked, unsubstituted ⇌ 24 UDP + Anteisopentadecanoyllipoteichoic acid (n=24), linked, glucose substituted | cytosol | 2.4.1.52 | CEPID_RS08170 | -
2-Acetolactate methylmutase | ALCTT ⇌ 2-Oxo-3-hydroxyisovalerate | cytosol | 5.4.99.3 | CEPID_RS05225 | -
isopentadecanoyl-lipoteichoic acid synthesis (n=24), linked, N-acetylglucosamine substituted | 24 UDP-N-acetylglucosamine + Isopentadecanoyllipoteichoic acid (n=24), linked, unsubstituted ⇌ 24 UDP + Isopentadecanoyllipoteichoic acid (n=24), linked, N-acetyl-D-glucosamine | cytosol | 2.7.8.- | CEPID_RS04880 | -
rxn04132 | H2O + 5-Hydroxyisourate → CO2 + H+ + (R)-Allantoin | cytosol | - | - | -
D-mannose-6-phosphate aldose-ketose-isomerase | D-mannose-6-phosphate ⇌ D-fructose-6-phosphate | cytosol | 5.3.1.8 | CEPID_RS03080 and CEPID_RS06290 | -
D-glucose-6-phosphate aldose-ketose-isomerase | D-glucose-6-phosphate ⇌ D-fructose-6-phosphate | cytosol | 5.3.1.9 | CEPID_RS03705 | -
sulphite reductase | 3 H2O + H2S + 3 Oxidizedferredoxin ⇌ 6 H+ + Sulfite + 3 Reducedferredoxin | cytosol | 1.8.7.1 | CEPID_RS09235 | -
isoheptadecanoyl-lipoteichoic acid synthesis (n=24), linked, N-acetylglucosamine substituted | 24 UDP-N-acetylglucosamine + Isoheptadecanoyllipoteichoic acid (n=24), linked, unsubstituted ⇌ 24 UDP + Isoheptadecanoyllipoteichoic acid (n=24), linked, N-acetyl-D-glucosamine | cytosol | 2.7.8.- | CEPID_RS04880 | -
FACOAL140(ISO) | ATP + CoA + fa1 → PPi + AMP + fa1coa | cytosol | 6.2.1.3 | CEPID_RS08660 and CEPID_RS09815 and CEPID_RS10815 and CEPID_RS10810 and CEPID_RS03780 | -
isotetradecanoyl-1-acylglycerol-3-phosphate O-acyltransferase | fa1coa + 1-isotetradecanoyl-sn-glycerol 3-phosphate → CoA + H+ + 1,2-diisotetradecanoyl-sn-glycerol 3-phosphate | cytosol | 2.3.1.51 | CEPID_RS08160 and CEPID_RS11350 | -
isotetradecanoyl-phosphatidate cytidylyltransferase | CTP + 1,2-diisotetradecanoyl-sn-glycerol 3-phosphate ⇌ PPi + H+ + CDP-1,2-diisotetradecanoylglycerol | cytosol | 2.7.7.41 | CEPID_RS07530 | -
isotetradecanoyl-CDPdiacylglycerol:sn-glycerol-3-phosphate 3-phosphatidyltransferase | Glycerol-3-phosphate + CDP-1,2-diisotetradecanoylglycerol ⇌ CMP + Diisotetradecanoylphosphatidylglycerophosphate | cytosol | 2.7.8.5 | CEPID_RS06895 and CEPID_RS07270 | -
isotetradecanoyl-lipoteichoic acid synthesis (n=24), linked, glucose substituted | 24 UDP-glucose + Isotetradecanoyllipoteichoic acid (n=24), linked, unsubstituted ⇌ 24 UDP + Isotetradecanoyllipoteichoic acid (n=24), linked, glucose substituted | cytosol | 2.4.1.52 | CEPID_RS08170 | -
Glycerone phosphate phosphohydrolase (alkaline optimum) | H2O + Glycerone-phosphate → Phosphate + Glycerone | cytosol | 3.1.3.1, 3.1.3.2 | CEPID_RS07950 | -
FACOAL170(ISO) | ATP + CoA + fa11 → PPi + AMP + fa11coa | cytosol | 6.2.1.3 | CEPID_RS08660 and CEPID_RS09815 and CEPID_RS10815 and CEPID_RS10810 and CEPID_RS03780 | -
isoheptadecanoyl-1-acylglycerol-3-phosphate O-acyltransferase | fa11coa + 1-isoheptadecanoyl-sn-glycerol 3-phosphate → CoA + H+ + 1,2-diisoheptadecanoyl-sn-glycerol 3-phosphate | cytosol | 2.3.1.51 | CEPID_RS08160 and CEPID_RS11350 | -
isoheptadecanoyl-phosphatidate cytidylyltransferase | CTP + 1,2-diisoheptadecanoyl-sn-glycerol 3-phosphate ⇌ PPi + H+ + CDP-1,2-diisoheptadecanoylglycerol | cytosol | 2.7.7.41 | CEPID_RS07530 | -
isoheptadecanoyl-CDPdiacylglycerol:sn-glycerol-3-phosphate 3-phosphatidyltransferase | Glycerol-3-phosphate + CDP-1,2-diisoheptadecanoylglycerol ⇌ CMP + Diisoheptadecanoylphosphatidylglycerophosphate | cytosol | 2.7.8.5 | CEPID_RS06895 and CEPID_RS07270 | -
isoheptadecanoyl-Phosphatidylglycerophosphate phosphohydrolase | H2O + Diisoheptadecanoylphosphatidylglycerophosphate → Phosphate + H+ + Diisoheptadecanoylphosphatidylglycerol | cytosol | 3.1.3.27 | - | -
isoheptadecanoyl-CDPdiacylglycerol-serine O-phosphatidyltransferase | L-Serine + CDP-1,2-diisoheptadecanoylglycerol → CMP + 2 H+ + Diisoheptadecanoylphosphatidylserine | cytosol | 2.7.8.8 | - | -
isoheptadecanoyl-phosphatidylserine decarboxylase | 2 H+ + Diisoheptadecanoylphosphatidylserine → CO2 + Diisoheptadecanoylphosphatidylethanolamine | cytosol | 4.1.1.65 | - | -
isoheptadecanoyl-glycerol-3-phosphate O-acyltransferase | Glycerol-3-phosphate + fa11coa → CoA + 1-isoheptadecanoyl-sn-glycerol 3-phosphate | cytosol | 2.3.1.15 | - | -
isohexadecanoyl-lipoteichoic acid synthesis (n=24), linked, glucose substituted | 24 UDP-glucose + Isohexadecanoyllipoteichoic acid (n=24), linked, unsubstituted ⇌ 24 UDP + Isohexadecanoyllipoteichoic acid (n=24), linked, glucose substituted | cytosol | 2.4.1.52 | CEPID_RS08170 | -
isoheptadecanoyl-lipoteichoic acid synthesis (n=24), linked, glucose substituted | 24 UDP-glucose + Isoheptadecanoyllipoteichoic acid (n=24), linked, unsubstituted ⇌ 24 UDP + Isoheptadecanoyllipoteichoic acid (n=24), linked, glucose substituted | cytosol | 2.4.1.52 | CEPID_RS08170 | -
stearoyl-lipoteichoic acid synthesis (n=24), linked, N-acetylglucosamine substituted | 24 UDP-N-acetylglucosamine + Stearoyllipoteichoic acid (n=24), linked, unsubstituted ⇌ 24 UDP + Stearoyllipoteichoic acid (n=24), linked, N-acetyl-D-glucosamine | cytosol | 2.7.8.- | CEPID_RS04880 | -
FACOAL150(ISO) | ATP + CoA + fa3 → PPi + AMP + fa3coa | cytosol | 6.2.1.3 | CEPID_RS08660 and CEPID_RS09815 and CEPID_RS10815 and CEPID_RS10810 and CEPID_RS03780 | -
isopentadecanoyl-1-acylglycerol-3-phosphate O-acyltransferase | fa3coa + 1-isopentadecanoyl-sn-glycerol 3-phosphate → CoA + H+ + 1,2-diisopentadecanoyl-sn-glycerol 3-phosphate | cytosol | 2.3.1.51 | CEPID_RS08160 and CEPID_RS11350 | -
isopentadecanoyl-phosphatidate cytidylyltransferase | CTP + 1,2-diisopentadecanoyl-sn-glycerol 3-phosphate ⇌ PPi + H+ + CDP-1,2-diisopentadecanoylglycerol | cytosol | 2.7.7.41 | CEPID_RS07530 | -
isopentadecanoyl-CDPdiacylglycerol:sn-glycerol-3-phosphate 3-phosphatidyltransferase | Glycerol-3-phosphate + CDP-1,2-diisopentadecanoylglycerol ⇌ CMP + Diisopentadecanoylphosphatidylglycerophosphate | cytosol | 2.7.8.5 | CEPID_RS06895 and CEPID_RS07270 | -
Dihydrolipoamide:NAD+ oxidoreductase | NAD + Dihydrolipoamide ⇌ NADH + H+ + Lipoamide | cytosol | 1.8.1.4 | CEPID_RS10880 and CEPID_RS02700 | -
isohexadecanoyl-lipoteichoic acid synthesis (n=24), linked, N-acetylglucosamine substituted | 24 UDP-N-acetylglucosamine + Isohexadecanoyllipoteichoic acid (n=24), linked, unsubstituted ⇌ 24 UDP + Isohexadecanoyllipoteichoic acid (n=24), linked, N-acetyl-D-glucosamine | cytosol | 2.7.8.- | CEPID_RS04880 | -
myristoyl-1-acylglycerol-3-phosphate O-acyltransferase | H+ + Myristoyl-CoA + 1-tetradecanoyl-sn-glycerol 3-phosphate → CoA + 1,2-ditetradecanoyl-sn-glycerol 3-phosphate | cytosol | 2.3.1.51 | CEPID_RS08160 and CEPID_RS11350 | -
6-methyl-3-oxo-heptanoyl-ACP:NADP+ oxidoreductase | NADPH + H+ + 6-methyl-3-oxo-heptanoyl-ACP ⇌ NADP + 6-methyl-3-hydroxy-heptanoyl-ACP | cytosol | 1.1.1.0 | CEPID_RS08835 | -
1,4-alpha-glucan-branching enzyme | Phosphate + Glycogen ⇌ Glucose-1-phosphate + glycogen(n-1) | cytosol | - | CEPID_RS07775 | -
rxn04133 | H2O + 5-Hydroxyisourate → CO2 + H+ + Allantoin | cytosol | - | - | -
Acetamide amidohydrolase | H2O + Acetamide → NH3 + Acetate | cytosol | 3.5.1.4 | CEPID_RS01460 | -
stearoyl-lipoteichoic acid synthesis (n=24), linked, glucose substituted | 24 UDP-glucose + Stearoyllipoteichoic acid (n=24), linked, unsubstituted ⇌ 24 UDP + Stearoyllipoteichoic acid (n=24), linked, glucose substituted | cytosol | 2.4.1.52 | CEPID_RS08170 | -
myristoyl-lipoteichoic acid synthesis (n=24), linked, N-acetylglucosamine substituted | 24 UDP-N-acetylglucosamine + Myristoyllipoteichoic acid (n=24), linked, unsubstituted ⇌ 24 UDP + Myristoyllipoteichoic acid (n=24), linked, N-acetyl-D-glucosamine | cytosol | 2.7.8.- | CEPID_RS04880 | -
protein-dithiol:NADP+ oxidoreductase | NADP + Protein dithiol ⇌ NADPH + H+ + Protein disulfide | cytosol | 1.8.1.8 | CEPID_RS04500 and CEPID_RS07505 | -
12-methyl-3-oxo-tridecanoyl-ACP:NADP+ oxidoreductase | NADPH + H+ + 12-methyl-3-oxo-tridecanoyl-ACP ⇌ NADP + 12-methyl-3-hydroxy-tridecanoyl-ACP | cytosol | 1.1.1.0 | CEPID_RS08835 | -
isotetradecanoyl-lipoteichoic acid synthesis (n=24), linked, N-acetylglucosamine substituted | 24 UDP-N-acetylglucosamine + Isotetradecanoyllipoteichoic acid (n=24), linked, unsubstituted ⇌ 24 UDP + Isotetradecanoyllipoteichoic acid (n=24), linked, N-acetyl-D-glucosamine | cytosol | 2.7.8.- | CEPID_RS04880 | -
palmitoyl-1-acylglycerol-3-phosphate O-acyltransferase | Palmitoyl-CoA + 1-hexadecanoyl-sn-glycerol 3-phosphate → CoA + 1,2-dihexadecanoyl-sn-glycerol 3-phosphate | cytosol | 2.3.1.51 | CEPID_RS08160 and CEPID_RS11350 | -
2-octaprenylphenol hydroxylase | O2 + 2 2-Octaprenylphenol → 2 2-Octaprenyl-6-hydroxyphenol | cytosol | - | - | -
2-octaprenyl-6-methoxyphenol hydroxylase | O2 + 2-Octaprenyl-6-methoxyphenol → H2O + 2-Octaprenyl-6-methoxy-1,4-benzoquinone | cytosol | - | - | -
4-hydroxy-benzyl-alcohol dehydrogenase | NAD + 4-Hydroxy-benzylalcohol → NADH + H+ + p-Hydroxybenzaldehyde | cytosol | - | - | -
dCMP deaminase (CMP) | NH3 + UMP → H2O + CMP + H+ | cytosol | 3.5.4.12 | - | -
Adenosine 3',5'-bisphosphate 3'-phosphohydrolase | H2O + Adenosine 3-5-bisphosphate → Phosphate + AMP | cytosol | 3.1.3.7 | - | -
13-methyl-3-oxo-tetra-decanoyl-ACP:NADP+ oxidoreductase | NADPH + H+ + 13-methyl-3-oxo-tetra-decanoyl-ACP ⇌ NADP + 13-methyl-3-hydroxy-tetra-decanoyl-ACP | cytosol | 1.1.1.0 | CEPID_RS08835 | -
13-methyl-3-hydroxy-tetra-decanoyl-ACP hydro-lyase | 13-methyl-3-hydroxy-tetra-decanoyl-ACP → H2O + 13-methyl-trans-tetra-dec-2-enoyl-ACP | cytosol | 4.2.1.0 | - | -
13-methyl-trans-tetra-dec-2-enoyl-ACP:NAD+ oxidoreductase (A-specific) | NADH + H+ + 13-methyl-trans-tetra-dec-2-enoyl-ACP → NAD + 13-methyl-tetra-decanoyl-ACP | cytosol | 1.3.1.0 | - | -
13-methyl-tetra-decanoyl-ACP:malonyl-[acyl-carrier-protein] C-acyltransferase (decarboxylating) | Malonyl-acyl-carrierprotein- + 13-methyl-tetra-decanoyl-ACP → CO2 + ACP + 15-methyl-3-oxo-hexa-decanoyl-ACP | cytosol | 2.3.1.0 | - | -
2-methylbutanoyl-CoA:[acyl-carrier-protein] transferase | 2-Methylbutyryl-CoA + ACP → CoA + H+ + 2-methylbutyryl-ACP | cytosol | 2.3.1.0 | - | -
4-methyl-3-oxo-hexanoyl-ACP:malonyl-[acyl-carrier-protein] C-acyltransferase (decarboxylating) | Malonyl-acyl-carrierprotein- + 2-methylbutyryl-ACP → CO2 + ACP + 4-methyl-3-oxo-hexanoyl-ACP | cytosol | 2.3.1.0 | - | -
[Acyl-carrier-protein] acetyltransferase | Myristoyl-CoA + ACP → CoA + Myristoyl-ACP | cytosol | - | - | -
3-methylbutanoyl-CoA:[acyl-carrier-protein] transferase | Isovaleryl-CoA + ACP → CoA + H+ + isovaleryl-ACP | cytosol | 2.3.1.0 | - | -
3-methylbutanoyl-ACP:malonyl-[acyl-carrier-protein] C-acyltransferase (decarboxylating) | Malonyl-acyl-carrierprotein- + isovaleryl-ACP → CO2 + ACP + 5-methyl-3-oxo-hexanoyl-ACP | cytosol | 2.3.1.0 | - | -
5-methyl-3-oxo-hexanoyl-ACP:NADP+ oxidoreductase | NADPH + H+ + 5-methyl-3-oxo-hexanoyl-ACP ⇌ NADP + 5-methyl-3-hydroxy-hexanoyl-ACP | cytosol | 1.1.1.0 | CEPID_RS08835 | -
5-methyl-3-hydroxy-hexanoyl-ACP hydro-lyase | 5-methyl-3-hydroxy-hexanoyl-ACP → H2O + 5-methyl-trans-hex-2-enoyl-ACP | cytosol | 4.2.1.0 | - | -
5-methyl-trans-hex-2-enoyl-ACP:NAD+ oxidoreductase (A-specific) | NADH + H+ + 5-methyl-trans-hex-2-enoyl-ACP → NAD + 5-methyl-hexanoyl-ACP | cytosol | 1.3.1.0 | - | -
5-methyl-hexanoyl-ACP:malonyl-[acyl-carrier-protein] C-acyltransferase (decarboxylating) | Malonyl-acyl-carrierprotein- + 5-methyl-hexanoyl-ACP → CO2 + ACP + 7-methyl-3-oxo-octanoyl-ACP | cytosol | 2.3.1.0 | - | -
7-methyl-3-oxo-octanoyl-ACP:NADP+ oxidoreductase | NADPH + H+ + 7-methyl-3-oxo-octanoyl-ACP ⇌ NADP + 7-methyl-3-hydroxy-octanoyl-ACP | cytosol | 1.1.1.0 | CEPID_RS08835 | -
7-methyl-3-hydroxy-octanoyl-ACP hydro-lyase | 7-methyl-3-hydroxy-octanoyl-ACP → H2O + 7-methyl-trans-oct-2-enoyl-ACP | cytosol | 4.2.1.0 | - | -
7-methyl-trans-oct-2-enoyl-ACP:NAD+ oxidoreductase (A-specific) | NADH + H+ + 7-methyl-trans-oct-2-enoyl-ACP → NAD + 7-methyl-octanoyl-ACP | cytosol | 1.3.1.0 | - | -
7-methyl-octanoyl-ACP:malonyl-[acyl-carrier-protein] C-acyltransferase (decarboxylating) | Malonyl-acyl-carrierprotein- + 7-methyl-octanoyl-ACP → CO2 + ACP + 9-methyl-3-oxo-decanoyl-ACP | cytosol | 2.3.1.0 | - | -
9-methyl-3-oxo-decanoyl-ACP:NADP+ oxidoreductase | NADPH + H+ + 9-methyl-3-oxo-decanoyl-ACP ⇌ NADP + 9-methyl-3-hydroxy-decanoyl-ACP | cytosol | 1.1.1.0 | CEPID_RS08835 | -
9-methyl-3-hydroxy-decanoyl-ACP hydro-lyase | 9-methyl-3-hydroxy-decanoyl-ACP → H2O + 9-methyl-trans-dec-2-enoyl-ACP | cytosol | 4.2.1.0 | - | -
9-methyl-trans-dec-2-enoyl-ACP:NAD+ oxidoreductase (A-specific) | NADH + H+ + 9-methyl-trans-dec-2-enoyl-ACP → NAD + 9-methyl-decanoyl-ACP | cytosol | 1.3.1.0 | - | -
9-methyl-decanoyl-ACP:malonyl-[acyl-carrier-protein] C-acyltransferase (decarboxylating) | Malonyl-acyl-carrierprotein- + 9-methyl-decanoyl-ACP → CO2 + ACP + 11-methyl-3-oxo-dodecanoyl-ACP | cytosol | 2.3.1.0 | - | -
11-methyl-3-oxo-dodecanoyl-ACP:NADP+ oxidoreductase | NADPH + H+ + 11-methyl-3-oxo-dodecanoyl-ACP ⇌ NADP + 11-methyl-3-hydroxy-dodecanoyl-ACP | cytosol | 1.1.1.0 | CEPID_RS08835 | -
11-methyl-3-hydroxy-dodecanoyl-ACP hydro-lyase | 11-methyl-3-hydroxy-dodecanoyl-ACP → H2O + 11-methyl-trans-dodec-2-enoyl-ACP | cytosol | 4.2.1.0 | - | -
11-methyl-trans-dodec-2-enoyl-ACP:NAD+ oxidoreductase (A-specific) | NADH + H+ + 11-methyl-trans-dodec-2-enoyl-ACP → NAD + 11-methyl-dodecanoyl-ACP | cytosol | 1.3.1.0 | - | -
11-methyl-dodecanoyl-ACP:malonyl-[acyl-carrier-protein] C-acyltransferase (decarboxylating) | Malonyl-acyl-carrierprotein- + 11-methyl-dodecanoyl-ACP → CO2 + ACP + 13-methyl-3-oxo-tetra-decanoyl-ACP | cytosol | 2.3.1.0 | - | -
4-methyl-3-oxo-hexanoyl-ACP:NADP+ oxidoreductase | NADPH + H+ + 4-methyl-3-oxo-hexanoyl-ACP ⇌ NADP + 4-methyl-3-hydroxy-hexanoyl-ACP | cytosol | 1.1.1.0 | CEPID_RS08835 | -
4-methyl-3-hydroxy-hexanoyl-ACP hydro-lyase | 4-methyl-3-hydroxy-hexanoyl-ACP → H2O + 4-methyl-trans-hex-2-enoyl-ACP | cytosol | 4.2.1.0 | - | -
4-methyl-trans-hex-2-enoyl-ACP:NAD+ oxidoreductase (A-specific) | NADH + H+ + 4-methyl-trans-hex-2-enoyl-ACP → NAD + 4-methyl-hexanoyl-ACP | cytosol | 1.3.1.0 | - | -
4-methyl-hexanoyl-ACP:malonyl-[acyl-carrier-protein] C-acyltransferase (decarboxylating) | Malonyl-acyl-carrierprotein- + 4-methyl-hexanoyl-ACP → CO2 + ACP + 6-methyl-3-oxo-octanoyl-ACP | cytosol | 2.3.1.0 | - | -
6-methyl-3-oxo-octanoyl-ACP:NADP+ oxidoreductase | NADPH + H+ + 6-methyl-3-oxo-octanoyl-ACP ⇌ NADP + 6-methyl-3-hydroxy-octanoyl-ACP | cytosol | 1.1.1.0 | CEPID_RS08835 | -
6-methyl-3-hydroxy-octanoyl-ACP hydro-lyase | 6-methyl-3-hydroxy-octanoyl-ACP → H2O + 6-methyl-trans-oct-2-enoyl-ACP | cytosol | 4.2.1.0 | - | -
6-methyl-trans-oct-2-enoyl-ACP:NAD+ oxidoreductase (A-specific) | NADH + H+ + 6-methyl-trans-oct-2-enoyl-ACP → NAD + 6-methyl-octanoyl-ACP | cytosol | 1.3.1.0 | - | -
6-methyl-octanoyl-ACP:malonyl-[acyl-carrier-protein] C-acyltransferase (decarboxylating) | Malonyl-acyl-carrierprotein- + 6-methyl-octanoyl-ACP → CO2 + ACP + 8-methyl-3-oxo-decanoyl-ACP | cytosol | 2.3.1.0 | - | -
8-methyl-3-oxo-decanoyl-ACP:NADP+ oxidoreductase | NADPH + H+ + 8-methyl-3-oxo-decanoyl-ACP ⇌ NADP + 8-methyl-3-hydroxy-decanoyl-ACP | cytosol | 1.1.1.0 | CEPID_RS08835 | -
8-methyl-3-hydroxy-decanoyl-ACP hydro-lyase | 8-methyl-3-hydroxy-decanoyl-ACP → H2O + 8-methyl-trans-dec-2-enoyl-ACP | cytosol | 4.2.1.0 | - | -
8-methyl-trans-dec-2-enoyl-ACP:NAD+ oxidoreductase (A-specific) | NADH + H+ + 8-methyl-trans-dec-2-enoyl-ACP → NAD + 8-methyl-decanoyl-ACP | cytosol | 1.3.1.0 | - | -
8-methyl-decanoyl-ACP:malonyl-[acyl-carrier-protein] C-acyltransferase (decarboxylating) | Malonyl-acyl-carrierprotein- + 8-methyl-decanoyl-ACP → CO2 + ACP + 10-methyl-3-oxo-dodecanoyl-ACP | cytosol | 2.3.1.0 | - | -
10-methyl-3-oxo-dodecanoyl-ACP:NADP+ oxidoreductase | NADPH + H+ + 10-methyl-3-oxo-dodecanoyl-ACP ⇌ NADP + 10-methyl-3-hydroxy-dodecanoyl-ACP | cytosol | 1.1.1.0 | CEPID_RS08835 | -
10-methyl-3-hydroxy-dodecanoyl-ACP hydro-lyase | 10-methyl-3-hydroxy-dodecanoyl-ACP → H2O + 10-methyl-trans-dodec-2-enoyl-ACP | cytosol | 4.2.1.0 | - | -
10-methyl-trans-dodec-2-enoyl-ACP:NAD+ oxidoreductase (A-specific) | NADH + H+ + 10-methyl-trans-dodec-2-enoyl-ACP → NAD + 10-methyl-dodecanoyl-ACP | cytosol | 1.3.1.0 | - | -
10-methyl-dodecanoyl-ACP:malonyl-[acyl-carrier-protein] C-acyltransferase (decarboxylating) | Malonyl-acyl-carrierprotein- + 10-methyl-dodecanoyl-ACP → CO2 + ACP + 12-methyl-3-oxo-tetra-decanoyl-ACP | cytosol | 2.3.1.0 | - | -
12-methyl-3-oxo-tetra-decanoyl-ACP:NADP+ oxidoreductase | NADPH + H+ + 12-methyl-3-oxo-tetra-decanoyl-ACP ⇌ NADP + 12-methyl-3-hydroxy-tetra-decanoyl-ACP | cytosol | 1.1.1.0 | CEPID_RS08835 | -
12-methyl-3-hydroxy-tetra-decanoyl-ACP hydro-lyase | 12-methyl-3-hydroxy-tetra-decanoyl-ACP → H2O + 12-methyl-trans-tetra-dec-2-enoyl-ACP | cytosol | 4.2.1.0 | - | -
12-methyl-trans-tetra-dec-2-enoyl-ACP:NAD+ oxidoreductase (A-specific) | NADH + H+ + 12-methyl-trans-tetra-dec-2-enoyl-ACP → NAD + 12-methyl-tetra-decanoyl-ACP | cytosol | 1.3.1.0 | - | -
12-methyl-tetra-decanoyl-ACP:malonyl-[acyl-carrier-protein] C-acyltransferase (decarboxylating) | Malonyl-acyl-carrierprotein- + 12-methyl-tetra-decanoyl-ACP → CO2 + ACP + 14-methyl-3-oxo-hexa-decanoyl-ACP | cytosol | 2.3.1.0 | - | -
14-methyl-3-oxo-hexa-decanoyl-ACP:NADP+ oxidoreductase | NADPH + H+ + 14-methyl-3-oxo-hexa-decanoyl-ACP ⇌ NADP + 14-methyl-3-hydroxy-hexa-decanoyl-ACP | cytosol | 1.1.1.0 | CEPID_RS08835 | -
14-methyl-3-hydroxy-hexa-decanoyl-ACP hydro-lyase | 14-methyl-3-hydroxy-hexa-decanoyl-ACP → H2O + 14-methyl-trans-hexa-dec-2-enoyl-ACP | cytosol | 4.2.1.0 | - | -
14-methyl-trans-hexa-dec-2-enoyl-ACP:NAD+ oxidoreductase (A-specific) | NADH + H+ + 14-methyl-trans-hexa-dec-2-enoyl-ACP → NAD + 14-methyl-hexa-decanoyl-ACP | cytosol | 1.3.1.0 | - | -
14-methyl-hexa-decanoyl-ACP:[acyl-carrier-protein] transferase | CoA + 2 H+ + 14-methyl-hexa-decanoyl-ACP → fa12coa + ACP | cytosol | 2.3.1.0 | - | -
15-methyl-3-oxo-hexa-decanoyl-ACP:NADP+ oxidoreductase | NADPH + H+ + 15-methyl-3-oxo-hexa-decanoyl-ACP ⇌ NADP + 15-methyl-3-hydroxy-hexa-decanoyl-ACP | cytosol | 1.1.1.0 | CEPID_RS08835 | -
15-methyl-3-hydroxy-hexa-decanoyl-ACP hydro-lyase | 15-methyl-3-hydroxy-hexa-decanoyl-ACP → H2O + 15-methyl-trans-hexa-dec-2-enoyl-ACP | cytosol | 4.2.1.0 | - | -
15-methyl-trans-hexa-dec-2-enoyl-ACP:NAD+ oxidoreductase (A-specific) | NADH + H+ + 15-methyl-trans-hexa-dec-2-enoyl-ACP → NAD + 15-methyl-hexa-decanoyl-ACP | cytosol | 1.3.1.0 | - | -
15-methyl-hexa-decanoyl-ACP:[acyl-carrier-protein] transferase | CoA + 2 H+ + 15-methyl-hexa-decanoyl-ACP → fa11coa + ACP | cytosol | 2.3.1.0 | - | -
peptide-methionine:thioredoxin-disulfide S-oxidoreductase | H2O + trdox + Peptide-L-methionine ⇌ trdrd + Peptide-L-methionine (R)-S-oxide | cytosol | 1.8.4.12 | CEPID_RS06965 | -
hydrogen peroxide reductase (thioredoxin) | H2O2 + trdrd → 2 H2O + trdox | cytosol | 1.11.1.- | CEPID_RS12285 and CEPID_RS11635 | -
2-Acetolactate pyruvate-lyase (carboxylating) | TPP + ALCTT ⇌ Pyruvate + 2-Hydroxyethyl-ThPP | cytosol | 2.2.1.6 | CEPID_RS05220 and CEPID_RS05215 | -
(S)-2-Aceto-2-hydroxybutanoate pyruvate-lyase (carboxylating) | 2-Oxobutyrate + 2-Hydroxyethyl-ThPP ⇌ TPP + 2-Aceto-2-hydroxybutanoate | cytosol | 2.2.1.6 | CEPID_RS05215 and CEPID_RS05220 | -
S-Adenosyl-L-methionine hydrolase | H+ + 5-Methylthioadenosine + L-Homoserine → H2O + S-Adenosyl-L-methionine | cytosol | 3.3.1.2 | - | -
Spermidine synthase | S-Adenosyl-L-methionine + Putrescine → CO2 + 5-Methylthioadenosine + Spermidine | cytosol | - | - | -

Genes: CEPID_RS08170, CEPID_RS08660, CEPID_RS09815, CEPID_RS10815, CEPID_RS10810, CEPID_RS03780, CEPID_RS04880, CEPID_RS06355, CEPID_RS03715, CEPID_RS01400, CEPID_RS05755, CEPID_RS07955, CEPID_RS06585, CEPID_RS00030, CEPID_RS09275, CEPID_RS11670, CEPID_RS00010, CEPID_RS05765, CEPID_RS01145, CEPID_RS05085, CEPID_RS01420, CEPID_RS00070, CEPID_RS11170, CEPID_RS07705, CEPID_RS08550, CEPID_RS01720, CEPID_RS02050, CEPID_RS07460, CEPID_RS08250, CEPID_RS06680, CEPID_RS09485, CEPID_RS09390, CEPID_RS10625, CEPID_RS06895, CEPID_RS07270, CEPID_RS07530, CEPID_RS08160, CEPID_RS11350, CEPID_RS08835, CEPID_RS05720, CEPID_RS02890, CEPID_RS02885, CEPID_RS05030, CEPID_RS03555, CEPID_RS06620, CEPID_RS07615, CEPID_RS07030, CEPID_RS07370, CEPID_RS01795, CEPID_RS12240, CEPID_RS02080, CEPID_RS07735, CEPID_RS01790, CEPID_RS08210, CEPID_RS09840, CEPID_RS08875, CEPID_RS08200, CEPID_RS08900, CEPID_RS01445, CEPID_RS12060, CEPID_RS00665, CEPID_RS01880, CEPID_RS05685, CEPID_RS05615, CEPID_RS02205, CEPID_RS01775, CEPID_RS03830, CEPID_RS03820, CEPID_RS01900, CEPID_RS01935, CEPID_RS01810, CEPID_RS10485, CEPID_RS01890, CEPID_RS05285, CEPID_RS06725, CEPID_RS01985, CEPID_RS11355, CEPID_RS01885, CEPID_RS06905, CEPID_RS11665, CEPID_RS02085, CEPID_RS02065, CEPID_RS07555, CEPID_RS01805, CEPID_RS01875, CEPID_RS01995, CEPID_RS01865, CEPID_RS10335, CEPID_RS03940, CEPID_RS09395, CEPID_RS10425, CEPID_RS01850, CEPID_RS01945, CEPID_RS02005, CEPID_RS05580, CEPID_RS09885, CEPID_RS06780, CEPID_RS01860, CEPID_RS02210, CEPID_RS05115, CEPID_RS09345, CEPID_RS05110, CEPID_RS05610, CEPID_RS07650, CEPID_RS07320, CEPID_RS09340, CEPID_RS09225, CEPID_RS02010, CEPID_RS06740, CEPID_RS03845, CEPID_RS01895, CEPID_RS01780, CEPID_RS04795, CEPID_RS01990, CEPID_RS06575, CEPID_RS02070, CEPID_RS02650, CEPID_RS12070, CEPID_RS11675, CEPID_RS03825, CEPID_RS01870, CEPID_RS05160, CEPID_RS08010, CEPID_RS01855, CEPID_RS07600, CEPID_RS01940, CEPID_RS03850, CEPID_RS02000, CEPID_RS02075, CEPID_RS01760, CEPID_RS12325, CEPID_RS05585, CEPID_RS03815, CEPID_RS05225, CEPID_RS03080, CEPID_RS06290, CEPID_RS09235, CEPID_RS06965, CEPID_RS07950, CEPID_RS03705, CEPID_RS10880, CEPID_RS02700, CEPID_RS05220, CEPID_RS05215, CEPID_RS07775, CEPID_RS01290, CEPID_RS11690, CEPID_RS01460, CEPID_RS12285, CEPID_RS11635, CEPID_RS04500, CEPID_RS07505